A KEGG organism pathway
Organism: Dehalococcoides mccartyi DCMB5 (Prokaryotes > Bacteria > Chloroflexota > Dehalococcoides)
Derived from the reference map by orthology, which does not show that the pathway is active here.

Genes:
* secY (dcmb_504): preprotein translocase subunit secY [K03076]
* secE (dcmb_930): preprotein translocase subunit SecE [K03073]
* secG (dcmb_1447): preprotein translocase, SecG subunit [K03075]
* secD (dcmb_347): preprotein translocase subunit SecD [K03072]
* secF (dcmb_346): preprotein translocase subunit SecF [K03074]
* yajC (dcmb_1242): preprotein translocase subunit YajC [K03210]
* secA (dcmb_446): preprotein translocase subunit SecA [K03070; EC 7.4.2.8]
* arsA (dcmb_332): arsenite-activated ATPase [K01551; EC 7.3.2.7, 7.3.-.-]
* tatB (dcmb_1486): putative sec-independent protein translocase protein TatB [K03116]
* dcmb_1487: sec-independent protein translocase TatA/TatE [K03116]
* tatA (dcmb_1488): sec-independent protein translocase protein TatA [K03116]
* tatC (dcmb_1485): sec-independent protein translocase protein TatC [K03118]
* lepB (dcmb_1056): signal peptidase I [K03100; EC 3.4.21.89]
* lspA (dcmb_1233): lipoprotein signal peptidase [K03101; EC 3.4.23.36]

Name of this pathway: Protein export - Dehalococcoides mccartyi DCMB5
KEGG pathway dmd03060
Class: Genetic Information Processing > Folding, sorting and degradation
